Cysteine and methionine metabolism in Listeria monocytogenes SLCC2378
Subsystem of Path2Models BMID000000142177, a genome-scale metabolic model of Listeria monocytogenes SLCC2378. It holds 29 reactions and 24 genes.
The model assigns no subsystems; reactions are grouped by the KEGG pathway of their KEGG reaction, so a group may be only a fragment of its pathway. Arrows are two-way because the pipeline did not curate directions.

- ATP + L-aspartate(1-) <-> 4-phosphonato-L-aspartic acid(2-) + ADP in the intracellular. ATP:L-aspartate 4-phosphotransferase (EC 2.7.2.4), encoded by LMOSLCC2378_1240 or LMOSLCC2378_1452 or LMOSLCC2378_2378. KEGG R00480.
- H(+) + 4-phosphonato-L-aspartic acid(2-) + NADPH <-> L-aspartate 4-semialdehyde + NADP(+) + phosphate in the intracellular. L-Aspartate-4-semialdehyde:NADP+ oxidoreductase (phosphorylating) (EC 1.2.1.11), encoded by LMOSLCC2378_1453. KEGG R02291.
- H(+) + NADH(2-) + L-aspartate 4-semialdehyde <-> L-homoserine zwitterion + NAD(+) in the intracellular. L-Homoserine:NAD+ oxidoreductase (EC 1.1.1.3), encoded by LMOSLCC2378_2551. KEGG R01773.
- H(+) + L-aspartate 4-semialdehyde + NADPH <-> L-homoserine zwitterion + NADP(+) in the intracellular. L-homoserine:NADP+ oxidoreductase (EC 1.1.1.3), encoded by LMOSLCC2378_2551. KEGG R01775.
- CoA + O-acetyl-L-homoserine zwitterion <-> acetyl-CoA(4-) + L-homoserine zwitterion in the intracellular. Acetyl-CoA:L-homoserine O-acetyltransferase (EC 2.3.1.31), encoded by LMOSLCC2378_0618. KEGG R01776.
- CoA + O-acetyl-L-serine zwitterion <-> acetyl-CoA(4-) + L-serine in the intracellular. acetyl-CoA:L-serine O-acetyltransferase (EC 2.3.1.30), encoded by LMOSLCC2378_0251. KEGG R00586.
- 2-aminoacrylic acid + H2O <-> L-serine in the intracellular. L-Serine hydro-lyase (EC 4.3.1.17), encoded by LMOSLCC2378_1835 or LMOSLCC2378_1836. KEGG R00590.
- H(+) + NADH(2-) + 3-mercaptopyruvate <-> NAD(+) + 3-Mercaptolactate in the intracellular. 3-Mercaptolactate:NAD+ oxidoreductase (EC 1.1.1.27), encoded by LMOSLCC2378_0222 or LMOSLCC2378_1550 or LMOSLCC2378_1688. KEGG R03104.
- adenine + 5-S-methyl-5-thio-alpha-D-ribofuranose <-> 5'-S-methyl-5'-thioadenosine + H2O in the intracellular. Methylthioadenosine methylthioribohydrolase (EC 3.2.2.16, 3.2.2.9), encoded by LMOSLCC2378_1510. KEGG R01401.
- H2O + L-cystathionine dizwitterion <-> homocysteine zwitterion + NH4(+) + pyruvate in the intracellular. L-cystathionine L-homocysteine-lyase (deaminating; pyruvate-forming) (EC 4.4.1.8), encoded by LMOSLCC2378_1700 or LMOSLCC2378_2374. KEGG R01286.
- homocysteine zwitterion + 5-methyltetrahydropteroyltri-L-glutamate(4-) <-> tetrahydropteroyltri-L-glutamate(4-) + L-methionine zwitterion in the intracellular. 5-Methyltetrahydropteroyltri-L-glutamate:L-homocysteine S-methyltransferase (EC 2.1.1.14), encoded by LMOSLCC2378_1702 or LMOSLCC2378_1699. KEGG R04405.
- 4-methylthio-2-oxobutanoate + L-glutamate <-> 2-oxoglutarate + L-methionine zwitterion in the intracellular. R07396 (EC 2.6.1.2, 2.6.1.42, 2.6.1.5, 2.6.1.57, 2.6.1.6, 2.6.1.73), encoded by LMOSLCC2378_0308. KEGG R07396.
- 2-oxoglutarate + L-cysteate(1-) <-> 3-sulfonatopyruvate(2-) + L-glutamate in the intracellular. L-cysteate:2-oxoglutarate aminotransferase (EC 2.6.1.1), encoded by LMOSLCC2378_1920. KEGG R02433.
- 2-oxoglutarate + 3-sulfino-L-alanine <-> 3-sulfinyl-pyruvate + L-glutamate in the intracellular. 3-sulfino-L-alanine:2-oxoglutarate aminotransferase (EC 2.6.1.-, 2.6.1.1), encoded by LMOSLCC2378_1920. KEGG R02619.
- 2-oxoglutarate + L-cysteine zwitterion <-> 3-mercaptopyruvate + L-glutamate in the intracellular. L-Cysteine:2-oxoglutarate aminotransferase (EC 2.6.1.1, 2.6.1.3), encoded by LMOSLCC2378_1920. KEGG R00895.
- 2-oxoglutarate + L-cysteine zwitterion <-> 3-mercaptopyruvate + glutamate(1-) in the intracellular. L-cysteine:2-oxoglutarate aminotransferase (EC 2.6.1.1), encoded by LMOSLCC2378_1920. KEGG R00896.
- H2O + ATP + L-methionine zwitterion <-> diphosphate(3-) + S-adenosyl-L-methionine + phosphate in the intracellular. ATP:L-methionine S-adenosyltransferase (EC 2.5.1.6), encoded by LMOSLCC2378_1685. KEGG R00177.
- H(+) + a DNA 5-methylcytosine + S-adenosyl-L-homocysteine <-> DNA-Cytosines + S-adenosyl-L-methionine in the intracellular. S-Adenosyl-L-methionine:DNA (cytosine-5-)-methyltransferase (EC 2.1.1.37), encoded by LMOSLCC2378_0326. KEGG R04858.
- H(+) + S-adenosyl-L-homocysteine + L-methionine zwitterion <-> homocysteine zwitterion + S-adenosyl-L-methionine in the intracellular. S-Adenosyl-L-methionine:L-homocysteine S-methyltransferase (EC 2.1.1.-, 2.1.1.10), encoded by LMOSLCC2378_1699 or LMOSLCC2378_1702. KEGG R00650.
- homocysteine zwitterion + (S)-4,5-dihydroxypentane-2,3-dione <-> S-(5-deoxy-D-ribos-5-yl)-L-homocysteine zwitterion in the intracellular. S-(5-deoxy-D-ribos-5-yl)-L-homocysteine homocysteine-lyase [(4S)-4,5-dihydroxypentan-2,3-dione-forming] (EC 4.4.1.21), encoded by LMOSLCC2378_1303. KEGG R01291.
- adenine + S-(5-deoxy-D-ribos-5-yl)-L-homocysteine zwitterion <-> S-adenosyl-L-homocysteine + H2O in the intracellular. S-Adenosyl-L-homocysteine homocysteinylribohydrolase (EC 3.2.2.9), encoded by LMOSLCC2378_1510. KEGG R00194.
- O-acetyl-L-homoserine zwitterion + hydrogen sulfide <-> homocysteine zwitterion + acetate in the intracellular. O-acetyl-L-homoserine:hydrogen sulfide S-(3-amino-3-carboxypropyl)transferase (EC 2.5.1.49, 4.2.99.10, 4.2.99.8), encoded by LMOSLCC2378_0619. KEGG R01287.
- acetate + L-cysteine zwitterion <-> O-acetyl-L-serine zwitterion + hydrogen sulfide in the intracellular. O3-acetyl-L-serine:hydrogen-sulfide 2-amino-2-carboxyethyltransferase (EC 2.5.1.47, 2.5.1.49, 2.5.1.65, 4.2.99.8), encoded by LMOSLCC2378_0235. KEGG R00897.
- H2O + L-cysteine zwitterion <-> H(+) + NH4(+) + pyruvate + hydrogen sulfide in the intracellular. L-Cysteine hydrogen-sulfide-lyase (deaminating; pyruvate-forming) (EC 4.1.99.1, 4.4.1.1, 4.4.1.8), encoded by LMOSLCC2378_1700 or LMOSLCC2378_2374. KEGG R00782.
- H2O + L-cystine zwitterion <-> NH4(+) + pyruvate + 3-disulfanyl-L-alanine zwitterion in the intracellular. L-Cystine L-Cysteine-lyase (deaminating) (EC 4.4.1.1, 4.4.1.8), encoded by LMOSLCC2378_1700 or LMOSLCC2378_2374. KEGG R02408.
- H2O + dioxygen + L-methionine zwitterion <-> NH4(+) + hydrogen peroxide + 4-methylthio-2-oxobutanoate in the intracellular. L-Methionine:oxygen oxidoreductase (deaminating) (EC 1.4.3.2), encoded by LMOSLCC2378_0308. KEGG R00648.
- H(+) + thioredoxin + trioxidosulfanidosulfate(1-) + O-acetyl-L-homoserine zwitterion <-> homocysteine zwitterion + thioredoxin disulfide + acetate + HSO(3)(-) in the intracellular. O-acetyl-L-homoserine acetate-lyase (L-homocysteine forming) (EC 2.5.1.49), encoded by LMOSLCC2378_0619. KEGG R02026.
- L-methionine zwitterion + (6S)-5,6,7,8-tetrahydrofolate <-> homocysteine zwitterion + 5-methyltetrahydrofolate(2-) in the intracellular. 5-Methyltetrahydrofolate:L-homocysteine S-methyltransferase (EC 2.1.1.13, 2.1.1.14), encoded by LMOSLCC2378_1699 or LMOSLCC2378_1702. KEGG R00946.
- homocysteine zwitterion + betaine <-> N,N-dimethylglycine zwitterion + L-methionine zwitterion in the intracellular. Trimethylaminoacetate:L-homosysteine S-methyltransferase (EC 2.1.1.5), encoded by LMOSLCC2378_1699 or LMOSLCC2378_1702. KEGG R02821.

Genes: LMOSLCC2378_1240, LMOSLCC2378_1452, LMOSLCC2378_2378, LMOSLCC2378_1453, LMOSLCC2378_2551, LMOSLCC2378_0308, LMOSLCC2378_1510, LMOSLCC2378_1700, LMOSLCC2378_2374, LMOSLCC2378_1702, LMOSLCC2378_1699, LMOSLCC2378_1685, LMOSLCC2378_0326, LMOSLCC2378_1303, LMOSLCC2378_0235, LMOSLCC2378_0251, LMOSLCC2378_1835, LMOSLCC2378_1836, LMOSLCC2378_1920, LMOSLCC2378_0222, LMOSLCC2378_1550, LMOSLCC2378_1688, LMOSLCC2378_0618, LMOSLCC2378_0619